Nitrogen metabolism in Campylobacter jejuni
Subsystem of 2572075.3 (emmamglass/Bacterial_Pathogens_GENRE_Database), a genome-scale metabolic model of Campylobacter jejuni. It holds 8 reactions and 16 genes.
The model file names no subsystems; reactions are grouped by the subsystem or pathway that their identifiers have in BiGG, VMH, KEGG or MetaCyc, so a group may be only a fragment of its pathway.
Gene identifiers with a prefix, such as cjp:A911_01345, appear to be sequence matches in KEGG and can belong to other species.

1. ATP:carbamate phosphotransferase (rxn01016_c), EC 2.7.2.2
   Carbamate + ATP <=> ADP + Carbamoylphosphate  (cytosol)
   Genes: cje:Cj1494c or haxi:HAALTHF_04080n or cjp:A911_01345

2. Nitrile aminohydrolase (rxn00388_c), EC 3.5.5.1, 3.5.5.2, 3.5.5.5
   R-CN + 2 H2O <=> NH3 + Carboxylic acid  (cytosol)
   Genes: cji:CJSA_0999

3. reduced ferredoxin:dinitrogen oxidoreductase (ATP-hydrolysing) (rxn06874_c), EC 1.18.6.1
   N2 + 16 H2O + 16 ATP + 8 Reducedferredoxin <=> 16 ADP + 16 Phosphate + 2 NH3 + 6 H+ + 8 Oxidizedferredoxin + H2  (cytosol)
   Genes: ctyk:CTK_C16040 or mae:Maeo_0506

4. ammonia:ferricytochrome-c oxidoreductase (rxn03978_c), EC 1.7.2.2
   2 H2O + NH3 + 6 Cytochrome c3+ <=> 7 H+ + Nitrite + 6 Cytochrome c2+  (cytosol)
   Genes: cjs:CJS3_1452 or cje:Cj1358c

5. nitrite:acceptor oxidoreductase (rxn14358_c), EC 1.7.99.4
   Nitrite + H2O + A <=> Nitrate + AH2  (cytosol)
   Genes: cju:C8J_0734 or sun:SUN_0302 or cje:Cj0780

6. Nitrous-Oxide:Ferricytochrome-C Oxidoreductase (rxn05801_c), EC 1.7.2.5
   2 NO + AH2 <=> Nitrous oxide + A + H2O  (cytosol)
   Genes: pphr:APZ00_11670 or bwe:BcerKBAB4_0538

7. ammonium-hydroxide:NADP+ oxidoreductase (rxn14028_c), EC 1.7.1.4
   3 NADH + 4 H+ + Nitrite => NH4OH + H2O + 3 NAD  (cytosol)
   Genes: splu:LK06_009210 or aprs:BI364_15200

8. ethylnitronate:oxygen 2-oxidoreductase (nitrite-forming) (rxn14250_c), EC 1.13.12.16
   Ethylnitronate + O2 + H+ + FMNH2 <=> H2O + FMN + Acetaldehyde + Nitrite  (cytosol)
   Genes: cje:Cj1270c